1309.331 (emmamglass/Bacterial_Pathogens_GENRE_Database): Galactose metabolism
Organism: Streptococcus mutans
25 reactions and 26 genes.
The model file names no subsystems; reactions are grouped by the subsystem or pathway that their identifiers have in BiGG, VMH, KEGG or MetaCyc, so a group may be only a fragment of its pathway.
Identifiers like smu:SMU_877 are KEGG genes, often of other species, which seem to stand in for this genome's matching genes.

- Galactosylglycerol + H2O <-> Glycerol + Galactose in the cytosol. Galactosylglycerol Galactohydrolase (EC 3.2.1.22), encoded by smu:SMU_877 or smut:SMUGS5_03905.
- Manninotriose + H2O <-> Galactose + Melibiose in the cytosol. Manninotriose Galactohydrolase (EC 3.2.1.22), encoded by smu:SMU_877 or smut:SMUGS5_03905.
- Melibiitol + H2O <-> Sorbitol + Galactose in the cytosol. Melibiitol Galactohydrolase (EC 3.2.1.22), encoded by smu:SMU_877 or smut:SMUGS5_03905.
- Epimelibiose + H2O <-> D-Mannose + Galactose in the cytosol. Epimelibiose Galactohydrolase (EC 3.2.1.22), encoded by smu:SMU_877 or smut:SMUGS5_03905.
- Galactinol + H2O <-> Galactose + L-Inositol in the cytosol. 3-O-Alpha-D-Galactosyl-1D-Myo-Inositol Galactohydrolase (EC 3.2.1.22), encoded by smu:SMU_877 or smut:SMUGS5_03905.
- ATP + Galactose <-> ADP + H+ + D-Galactose 1-phosphate in the cytosol. ATP:D-galactose 1-phosphotransferase (EC 2.7.1.6), encoded by smc:SmuNN2025_1129.
- D-Galactose 1-phosphate + UDP-glucose <-> UDP-galactose + Glucose-1-phosphate in the cytosol. UDPglucose:alpha-D-galactose-1-phosphate uridylyltransferase (EC 2.7.7.12), encoded by vao:FA707_01720 or smj:SMULJ23_1126 or cac:CA_C2844.
- UDP-glucose <-> UDP-galactose in the cytosol. 4-epimerase (EC 5.1.3.2), encoded by smc:SmuNN2025_1807 or smu:SMU_888.
- Melibiose + H2O <-> alpha-D-Galactose + ALPHA-D-GLUCOSE in the cytosol. Melibiose Galactohydrolase (EC 3.2.1.22), encoded by smu:SMU_877 or smut:SMUGS5_03905.
- Melitose + H2O <-> Sucrose + alpha-D-Galactose in the cytosol. R06070 (EC 3.2.1.-, 3.2.1.22), encoded by smu:SMU_877 or smut:SMUGS5_03905.
- H2O + Sucrose <-> D-Fructose + ALPHA-D-GLUCOSE in the cytosol. Sucrose Alpha-Glucohydrolase (EC 3.2.1.10, 3.2.1.20, 3.2.1.26), encoded by pbu:L21SP3_01632 or smu:SMU_1843 or cbe:Cbei_0735 or laci:CW733_16145.
- H2O + Stachyose <-> D-Fructose + Manninotriose in the cytosol. Stachyose Fructohydrolase (EC 3.2.1.26), encoded by smu:SMU_1843.
- H2O + Melitose <-> D-Fructose + Melibiose in the cytosol. Raffinose Fructohydrolase (EC 3.2.1.26), encoded by smu:SMU_1843.
- Stachyose + H2O <-> Melitose + alpha-D-Galactose in the cytosol. R03634 (EC 3.2.1.22), encoded by smu:SMU_877 or smut:SMUGS5_03905.
- N-Acetyl-beta-D-galactosamine + Protein N-pros-phosphohistidine <-> N-Acetyl-D-galactosamine 6-phosphate + Protein histidine in the cytosol. Protein-N(pai)-phosphohistidine:N-Acetyl-D-galactosamine N(pai)-phosphotransferase (EC 2.7.1.69), encoded by smc:SmuNN2025_0195.
- D-Chondrosamine + Protein N-pros-phosphohistidine <-> D-Galactosamine 6-phosphate + Protein histidine in the cytosol. Protein-N(Pai)-Phosphohistidine:D-Galactosamine N(Pai)-Phosphotransferase (EC 2.7.1.69), encoded by smc:SmuNN2025_0195.
- beta-Lactose + Protein N-pros-phosphohistidine <-> Lactose-6-phosphate + Protein histidine in the cytosol. Protein-N(pai)-phosphohistidine:sugar N(pai)-phosphotransferase (EC 2.7.1.69), encoded by str:Sterm_3458 or sha:SH0846 or smu:SMU_1491 or smu:SMU_1492.
- H2O + Lactose-6-phosphate <-> 6-Phospho-D-galactose + beta-D-Glucose in the cytosol. Lactose 6-phosphate 6-phosphogalactohydrolase (EC 3.2.1.85), encoded by smu:SMU_1490.
- 6-Phospho-D-galactose <-> D-Tagatose 6-phosphate in the cytosol. D-Galactose 6-phosphate ketol-isomerase (EC 5.3.1.26), encoded by smu:SMU_1495 or smu:SMU_1496.
- D-Tagatose 6-phosphate + ATP <-> ADP + H+ + D-Tagatose 1,6-biphosphate in the cytosol. ATP:D-tagatose-6-phosphate 1-phosphotransferase (EC 2.7.1.11, 2.7.1.144, 2.7.1.56), encoded by smu:SMU_1494 or smu:SMU_1191.
- D-Tagatose 1,6-biphosphate <-> Glycerone-phosphate + Glyceraldehyde3-phosphate in the cytosol. D-Tagatose 1,6-Bisphosphate D-Glyceraldehyde-3-Phosphate-Lyase (Glycerone-Phosphate-Forming) (EC 4.1.2.40), encoded by sus:Acid_1436 or smu:SMU_116 or smu:SMU_1493.
- CTP + D-Tagatose 6-phosphate <-> H+ + CDP + D-Tagatose 1,6-biphosphate in the cytosol. CTP:D-Tagatose 6-phosphate 1-phosphotransferase (EC 2.7.1.11), encoded by smu:SMU_1191.
- ITP + D-Tagatose 6-phosphate <-> H+ + IDP + D-Tagatose 1,6-biphosphate in the cytosol. ITP:D-Tagatose 6-phosphate 1-phosphotransferase (EC 2.7.1.11), encoded by smu:SMU_1191.
- UTP + D-Tagatose 6-phosphate <-> UDP + H+ + D-Tagatose 1,6-biphosphate in the cytosol. UTP:D-Tagatose 6-phosphate 1-phosphotransferase (EC 2.7.1.11), encoded by smu:SMU_1191.
- H2O -> beta D-Galactose in the cytosol. Galactan Galactohydrolase (EC 3.2.1.145, 3.2.1.23), encoded by arh:AHiyo8_44430.